Lactobacillus pantheris DSM 15945 = JCM 12539 = NBRC 106106 (Tjmoutinho/Lactobacillus): Ubiquinone and other terpenoid-quinone biosynthesis
Organism: Lacticaseibacillus pantheris DSM 15945 = JCM 12539 = NBRC 106106
7 reactions and 2 genes.
The model file names no subsystems; reactions are grouped by the subsystem or pathway that their identifiers have in BiGG, VMH, KEGG or MetaCyc, so a group may be only a fragment of its pathway.

1. L-Tyrosine:2-oxoglutarate aminotransferase (rxn00527_c), EC 2.6.1.1, 2.6.1.5, 2.6.1.57
   2-Oxoglutarate + L-Tyrosine ⇌ L-Glutamate + p-hydroxyphenylpyruvate  (cytosol)
   Genes: 1423783_._5_._peg_._1956 or 1423783_._5_._peg_._365

2. S-adenosyl-L-methionine:3-(all-trans-octaprenyl)benzene-1,2-diol 2-O-methyltransferase (rxn03395_c), EC 2.1.1.222
   S-Adenosyl-L-methionine + 2-Octaprenyl-6-hydroxyphenol → S-Adenosyl-homocysteine + H+ + 2-Octaprenyl-6-methoxyphenol  (cytosol)

3. all-trans-octaprenyl-diphosphate:4-hydroxybenzoate 3-octaprenyltransferase (rxn03893_c), EC 2.5.1.-, 2.5.1.39
   4-Hydroxybenzoate + Farnesylfarnesylgeraniol → PPi + H+ + 3-Octaprenyl-4-hydroxybenzoate  (cytosol)

4. 3-octaprenyl-4-hydroxybenzoate carboxy-lyase (rxn03393_c), EC 4.1.1.-
   H+ + 3-Octaprenyl-4-hydroxybenzoate → CO2 + 2-Octaprenylphenol  (cytosol)

5. rxn03397_c, EC 2.1.1.201
   S-Adenosyl-L-methionine + 2-Octaprenyl-6-methoxy-1,4-benzoquinone → S-Adenosyl-homocysteine + H+ + 2-Octaprenyl-3-methyl-6-methoxy-1,4-benzoquinone  (cytosol)

6. 2-Octaprenyl-3-methyl-6-methoxy-1,4-benzoquinone ,NADPH2:oxygen oxidoreductase (rxn04139_c), EC 1.14.13.-
   NADPH + O2 + H+ + 2-Octaprenyl-3-methyl-6-methoxy-1,4-benzoquinone → H2O + NADP + 2-Octaprenyl-3-methyl-5-hydroxy-6-methoxy-1,4-benzoquinone  (cytosol)

7. 3-demethylubiquinone-9 3-o-methyltransferase (rxn11946_c), EC 2.1.1.64
   S-Adenosyl-L-methionine + 2-Octaprenyl-3-methyl-5-hydroxy-6-methoxy-1,4-benzoquinone → S-Adenosyl-homocysteine + H+ + Ubiquinone-8  (cytosol)